Nicotinate and nicotinamide metabolism in an organism or community that the file does not name
Subsystem of SRR9220540.asm1 (Gibbons-Lab/2021_microbiome_course_data), a genome-scale metabolic model of an organism or community that the file does not name. It holds 3 reactions and 3 genes.
The model file names no subsystems; reactions are grouped by the subsystem or pathway that their identifiers have in BiGG, VMH, KEGG or MetaCyc, so a group may be only a fragment of its pathway.

1. L-aspartate oxidase (ASPO2), EC 1.4.1.21
   L-Aspartate + NAD+ → 2 H+ + Iminoaspartate + NADH  (cytosol)
   Genes: k141_2301_56 or k141_877_2
   Rhea 42440, 42441; KEGG R07410; MetaNetX MNXR96089

2. L-aspartate oxidase (ASPO2y), EC 1.4.1.21
   L-Aspartate + NADP+ → 2 H+ + Iminoaspartate + NADPH  (cytosol)
   Genes: k141_877_2
   Rhea 42444, 42445; KEGG R07407; MetaNetX MNXR96090

3. NAPRTase (rev) (NAPRT), EC 2.4.2.11
   H+ + Nicotinate + 5-Phospho-alpha-D-ribose 1-diphosphate ⇌ Nicotinate D-ribonucleotide + Diphosphate  (cytosol)
   Genes: k141_69_24
   Rhea 13393, 13394; MetaNetX MNXR101910

Genes: k141_2301_56, k141_877_2, k141_69_24